iJL432 (SophiaSantos/DesignOptimizationMicrobialCommunities): Transport, extracellular
Organism: an organism or community that the file does not name
11 reactions.
The model file names no subsystems; reactions are grouped by the subsystem or pathway that their identifiers have in BiGG, VMH, KEGG or MetaCyc, so a group may be only a fragment of its pathway.

- H2O2 [cytosol] ⇌ H2O2 Ext [external]. Hydrogen peroxide transport via diffusion, no gene assigned.
- PYR [cytosol] → PYR Ext [external]. Pyruvate exchange  diffusion, no gene assigned. Closed in the default model.
- N2 Ext [external] → N2 [cytosol]. N2t, no gene assigned. Closed in the default model.
- DXYL Ext [external] → DXYL [cytosol]. D xylose reversible transport, no gene assigned. Closed in the default model.
- UREA [cytosol] → UREA Ext [external]. Urea transport via facilitate diffusion, no gene assigned.
- GLYC [cytosol] → GLYC Ext [external]. Glycerol transport via channel, no gene assigned. Closed in the default model.
- CO2 Ext [external] ⇌ CO2 [cytosol]. CO2 transporter via diffusion, no gene assigned.
- Sodium [cytosol] → NA Ext [external]. Sodium transport (uniport), no gene assigned. Closed in the default model.
- MAL [cytosol] → MAL Ext [external]. Malate exchange, diffusion, no gene assigned. Closed in the default model.
- ETOH [cytosol] → ETOH Ext [external]. Ethanol reversible transport, no gene assigned.
- GLY Ext [external] → GLY [cytosol]. Glycinetransport viafacilitatediffusion, no gene assigned. Closed in the default model.